Reactions with no subsystem in Clostridium botulinum E1 str BoNT E Beluga
Subsystem of AGORA2 Clostridium botulinum E1 str BoNT E Beluga, a genome-scale metabolic model of Clostridium botulinum E1 str BoNT E Beluga, version 2.01. It holds 7 reactions and 19 genes.

reaction | equation | compartment | EC | gene rule | PMID
ATPS4: ATP synthase (four protons for one ATP) | ADP [cytosol] + 4 H+ [extracellular space] + phosphate [cytosol] → ATP [cytosol] + H2O [cytosol] + 3 H+ [cytosol] | several | 3.6.3.14 | (536233.3.peg.3192 and 536233.3.peg.3193 and 536233.3.peg.3194 and 536233.3.peg.3195 and 536233.3.peg.3196 and 536233.3.peg.3197 and 536233.3.peg.3198 and 536233.3.peg.3199) or (536233.3.peg.741 and 536233.3.peg.742 and 536233.3.peg.743 and 536233.3.peg.744 and 536233.3.peg.745 and 536233.3.peg.746 and 536233.3.peg.747 and 536233.3.peg.748) | -
FLVRx: flavin reductase (NAD) | H+ + NADH + Riboflavin → NAD+ + Reduced riboflavin | cytosol | 1.5.1.36, 1.5.1.41 | g.2143.peg.352 | -
HYD4: hydrogen:ferredoxin oxidoreductase | Reduced ferredoxin → Oxidized ferredoxin + Hydrogen | cytosol | 1.12.7.2 | - | -
NADH10: NADH dehydrogenase (menaquinone-8 & 0 protons) | H+ + Menaquinone 8 + NADH → Menaquinol 8 + NAD+ | cytosol | 1.6.5.3 | g.2143.peg.3636 or g.2143.peg.743 | -
NADH5: NADH dehydrogenase (ubiquinone-8 ) | H+ + NADH + Ubiquinone-8 → NAD+ + Ubiquinol-8 | cytosol | 1.6.5.3 | g.2143.peg.3636 or g.2143.peg.743 | -
NADH9: NADH dehydrogenase (demethylmenaquinone-8 & 0 protons) | 2-Demethylmenaquinone 8 + H+ + NADH → 2-Demethylmenaquinol 8 + NAD+ | cytosol | 1.6.5.3 | g.2143.peg.743 or g.2143.peg.3636 | -
biomass002 | 0.0079397 10-Formyltetrahydrofolate + 0.0079397 2-Demethylmenaquinone 8 + 0.0079397 5-Methyltetrahydrofolate + 0.0079397 acyl carrier protein + 0.0018061 Peptidoglycan polymer (n subunits) + 0.0079397 Adenosylcobalamin + 0.0018061 Anteisoheptadecanoyllipoteichoic acid (n=24), linked, unsubstituted + 0.0018061 Anteisoheptadecanoyllipoteichoic acid (n=24), linked, N-acetyl-D-glucosamine + 0.0018061 Anteisoheptadecanoyllipoteichoic acid (n=24), linked, D-alanine substituted + 0.0018061 Anteisoheptadecanoyllipoteichoic acid (n=24), linked, glucose substituted + 0.26756 L-alanine + 0.0079397 S-Adenosyl-L-methionine + 0.1934 L-arginine + 0.14833 L-asparagine + 0.14833 L-aspartate + 41.2914 ATP + 0.0079397 calcium(2+) + 0.0079397 Chloride + 0.0085871 cardiolipin (tetraoctadecanoyl, n-C18:0) + 0.0085871 cardiolipin (14-methyl-hexadecanoyl, anteiso-C17) + 0.0085871 cardiolipin (15-methyl-hexadecanoyl, iso-C17) + 0.0079397 CoA + 0.0079397 Co2+ + 0.026124 CTP + 0.0079397 Cu2+ + 0.056954 L-cysteine + 0.019503 dATP + 0.0073764 dCTP + 0.0073764 dGTP + DNA replication + 0.019503 dTTP + 0.0079397 FAD + 0.0079397 Fe2+ + 0.0079397 Fe3+ + 0.26101 L-glutamine + 0.26101 L-glutamate + 0.40933 Glycine + 0.0018061 glycerol teichoic acid (n=45), linked, unsubstituted + 0.0018061 glycerol teichoic acid (n=45), linked, D-ala substituted + 0.0018061 glycerol teichoic acid (n=45), linked, glucose substituted + 0.0079397 Reduced glutathione + 0.042403 GTP + 41.257 H+ + 0.081948 L-histidine + 0.0018061 Isoheptadecanoyllipoteichoic acid (n=24), linked, unsubstituted + 0.0018061 Isoheptadecanoyllipoteichoic acid (n=24), linked, N-acetyl-D-glucosamine + 0.0018061 Isoheptadecanoyllipoteichoic acid (n=24), linked, D-alanine substituted + 0.0018061 Isoheptadecanoyllipoteichoic acid (n=24), linked, glucose substituted + 0.27043 L-isoleucine + 0.0079397 potassium + 0.34746 L-leucine + 0.3237 L-lysine + 0.1135 L-methionine + 0.0079397 magnesium + 0.0079397 Mn2+ + 0.0079397 Menaquinone 8 + 0.0079397 NAD+ + 0.0079397 NADP+ + 0.0085871 phosphatidylethanolamine (dioctadecanoyl, n-C18:0) + 0.0085871 Phosphatidylethanolamine (14-methyl-hexadecanoyl, anteiso-C17) + 0.0085871 Phosphatidylethanolamine (15-methyl-hexadecanoyl, iso-C17) + 0.0085871 Phosphatidylglycerol (dioctadecanoyl, n-C18:0) + 0.0085871 Phosphatidylglycerol (14-methyl-hexadecanoyl, anteiso-C17) + 0.0085871 Phosphatidylglycerol (15-methyl-hexadecanoyl, iso-C17) + 0.17619 L-phenylalanine + 0.0079397 Protoheme + 0.16103 L-proline + Protein biosynthesis + 0.0079397 Putrescine + 0.0079397 Pyridoxal 5-phosphate + 0.0079397 Ubiquinone-8 + 0.0079397 Riboflavin + RNA transcription + 0.21675 L-serine + 0.0079397 Siroheme + 0.0079397 sulfate + 0.0079397 Spermidine + 0.0018061 Stearoyllipoteichoic acid (n=24), linked, unsubstituted + 0.0018061 Stearoyllipoteichoic acid (n=24), linked, N-acetyl-D-glucosamine + 0.0018061 Stearoyllipoteichoic acid (n=24), linked, D-alanine substituted + 0.0018061 Stearoyllipoteichoic acid (n=24), linked, glucose substituted + 0.0018061 minor teichoic acid (acetylgalactosamine glucose phosphate, n=30) + 0.001806 teichuronic acid (GlcA + GalNac, 45 repeating unit) + 0.0079397 5,6,7,8-Tetrahydrofolate + 0.0079397 Thiamine diphosphate + 0.18684 L-threonine + 0.054496 L-tryptophan + 0.11104 L-tyrosine + 0.0018061 Undecaprenyl diphosphate + 0.001806 UDP-D-glucuronate + 0.028225 UTP + 0.30772 L-valine + 0.0079397 Zinc → 0.0072242 Peptidoglycan polymer (n-1 subunits) + 41.257 ADP + 0.0079397 apoprotein + Produced biomass + 0.0079397 Cobinamide + 0.0079397 5,6-Dimethylbenzimidazole + 45.354 H2O + 41.2491 phosphate + 0.18491 Diphosphate | cytosol | - | - | -